Synthesis and degradation of ketone bodies in Legionella longbeachae
Subsystem of 450.90 (emmamglass/PATHGENN), a genome-scale metabolic model of Legionella longbeachae. It holds 3 reactions and 4 genes.
The model file names no subsystems; reactions are grouped by the subsystem or pathway that their identifiers have in BiGG, VMH, KEGG or MetaCyc, so a group may be only a fragment of its pathway.
The model names genes by KEGG entries, such as llo:LLO_1073. These are probably homologs, not this organism's own genes.

reaction | equation | compartment | EC | gene rule | PMID
Hydroxymethylglutaryl Coenzyme A Lyase | HMG-CoA => Acetyl-CoA + Acetoacetate | cytosol | 4.1.3.4 | llo:LLO_1073 | -
Acetoacetate Carboxy-Lyase (Acetone-Forming) | H+ + Acetoacetate => Acetone + CO2 | cytosol | 4.1.1.4 | llo:LLO_0619 or llo:LLO_1749 | -
3-Hydroxybutanoate:Nad+ Oxidoreductase, Glyoxysome | (R)-3-Hydroxybutanoate + NAD <=> NADH + H+ + Acetoacetate | cytosol | 1.1.1.30 | llo:LLO_0620 | -

Genes: llo:LLO_0619, llo:LLO_1749, llo:LLO_1073, llo:LLO_0620